Dioxin degradation in Xanthomonas oryzae pv. oryzicola BLS256
Subsystem of Path2Models BMID000000142697, a genome-scale metabolic model of Xanthomonas oryzae pv. oryzicola BLS256. It holds 4 reactions and 1 gene.
The model assigns no subsystems; reactions are grouped by the KEGG pathway of their KEGG reaction, so a group may be only a fragment of its pathway. Arrows are two-way because the pipeline did not curate directions.

reaction | equation | compartment | EC | gene rule | PMID
MNXR6788_i: biphenyl,NADH2:oxygen oxidoreductase (2,3-hydroxylating) | H(+) + NADH(2-) + biphenyl + dioxygen ⇌ (1S,2R)-3-phenylcyclohexa-3,5-diene-1,2-diol + NAD(+) | intracellular | 1.14.12.18 | XOC_1470 | -
MNXR15995_i: biphenyl,NADH:oxygen oxidoreductase (2,3-hydroxylating) | H(+) + biphenyl + dioxygen + NADPH ⇌ (1S,2R)-3-phenylcyclohexa-3,5-diene-1,2-diol + NADP(+) | intracellular | 1.14.12.18 | XOC_1470 | -
MNXR15994_i: R05262 | H(+) + dioxygen + NADPH + 4-chlorobiphenyl ⇌ NADP(+) + (1S,2R)-3-(4-chlorophenyl)cyclohexa-3,5-diene-1,2-diol | intracellular | 1.14.12.18 | XOC_1470 | -
MNXR15993_i: biphenyl,NADH:oxygen oxidoreductase (2,3-hydroxylating) | H(+) + NADH(2-) + dioxygen + 4-chlorobiphenyl ⇌ (1S,2R)-3-(4-chlorophenyl)cyclohexa-3,5-diene-1,2-diol + NAD(+) | intracellular | 1.14.12.18 | XOC_1470 | -